Pathway: Microbial metabolism in diverse environments - Paralichthys olivaceus (Japanese flounder)
KEGG pathway pov01120
Organism: Paralichthys olivaceus (Japanese flounder) (Eukaryotes > Animals > Fishes > other Teleostei)
Derived from the reference map by orthology, which does not show that the pathway is active here.
Class: Pathway map

[Pentose phosphate pathway (Pentose phosphate cycle) (module M00004, complete in this genome)]
1. beta-D-Glucose 6-phosphate <=> D-Glucono-1,5-lactone 6-phosphate. beta-D-Glucose 6-phosphate + NADP+ <=> D-Glucono-1,5-lactone 6-phosphate + NADPH + H+ (R02736, EC 1.1.1.363, 1.1.1.49). Catalysed by glucose-6-phosphate 1-dehydrogenase: 109630773, 109635163. Alternatively: beta-D-Glucose 6-phosphate + NAD+ <=> D-Glucono-1,5-lactone 6-phosphate + NADH + H+ (R10907, EC 1.1.1.363). Catalysed by glucose-6-phosphate 1-dehydrogenase: 109630773, 109635163.
2. D-Glucono-1,5-lactone 6-phosphate <=> 6-Phospho-D-gluconate. D-Glucono-1,5-lactone 6-phosphate + H2O <=> 6-Phospho-D-gluconate (R02035, EC 3.1.1.31). Catalysed by 6-phosphogluconolactonase: pgls (109634101).
3. 6-Phospho-D-gluconate <=> D-Ribulose 5-phosphate. 6-Phospho-D-gluconate + NADP+ <=> D-Ribulose 5-phosphate + CO2 + NADPH + H+ (R01528, EC 1.1.1.44). Catalysed by 6-phosphogluconate dehydrogenase: pgd (109630730). Alternatively: 6-Phospho-D-gluconate + NAD+ <=> D-Ribulose 5-phosphate + CO2 + NADH + H+ (R10221, EC 1.1.1.343). Catalysed by 6-phosphogluconate dehydrogenase: pgd.
4. D-Ribulose 5-phosphate <=> D-Xylulose 5-phosphate (R01529, EC 5.1.3.1). Catalysed by ribulose-phosphate 3-epimerase: rpe (109631018).
5. From the product of step 3: D-Ribulose 5-phosphate <=> D-Ribose 5-phosphate. D-Ribose 5-phosphate <=> D-Ribulose 5-phosphate (R01056, EC 5.3.1.6). Catalysed by ribose 5-phosphate isomerase A: rpia (109644896).
6. D-Ribose 5-phosphate + D-Xylulose 5-phosphate <=> Sedoheptulose 7-phosphate + D-Glyceraldehyde 3-phosphate. Sedoheptulose 7-phosphate + D-Glyceraldehyde 3-phosphate <=> D-Ribose 5-phosphate + D-Xylulose 5-phosphate (R01641, EC 2.2.1.1). Catalysed by transketolase: tkt (109630570).
7. Sedoheptulose 7-phosphate + D-Glyceraldehyde 3-phosphate <=> D-Erythrose 4-phosphate + D-Fructose 6-phosphate (R08575, EC 2.2.1.2). Catalysed by transaldolase: taldo1 (109637294).
8. D-Erythrose 4-phosphate + D-Xylulose 5-phosphate <=> D-Fructose 6-phosphate + D-Glyceraldehyde 3-phosphate. D-Fructose 6-phosphate + D-Glyceraldehyde 3-phosphate <=> D-Erythrose 4-phosphate + D-Xylulose 5-phosphate (R01067, EC 2.2.1.1). Catalysed by transketolase: tkt.
9. D-Fructose 6-phosphate <=> alpha-D-Glucose 6-phosphate. alpha-D-Glucose 6-phosphate <=> D-Fructose 6-phosphate (R13199, EC 5.3.1.9). Catalysed by glucose-6-phosphate isomerase: gpib (109624733), gpia (109647680).
10. alpha-D-Glucose 6-phosphate <=> beta-D-Glucose 6-phosphate (R02739, EC 5.3.1.9). Catalysed by glucose-6-phosphate isomerase: gpib, gpia.

[Reductive pentose phosphate cycle (Calvin cycle) (module M00165, partly present)]
1. CO2 + D-Ribulose 1,5-bisphosphate <=> 3-Phospho-D-glycerate. Reaction R00024. No gene is listed for this step.
2. 3-Phospho-D-glycerate <=> 3-Phospho-D-glyceroyl phosphate. ATP + 3-Phospho-D-glycerate <=> ADP + 3-Phospho-D-glyceroyl phosphate (R01512, EC 2.7.2.3). Catalysed by phosphoglycerate kinase: pgk1 (109628747).
3. 3-Phospho-D-glyceroyl phosphate <=> D-Glyceraldehyde 3-phosphate. D-Glyceraldehyde 3-phosphate + Orthophosphate + NAD+ <=> 3-Phospho-D-glyceroyl phosphate + NADH + H+ (R01061, EC 1.2.1.12). Catalysed by glyceraldehyde 3-phosphate dehydrogenase (phosphorylating): gapdh (109633308), 109645472, 109648140.
4. D-Glyceraldehyde 3-phosphate <=> Glycerone phosphate (R01015, EC 5.3.1.1). Catalysed by triosephosphate isomerase (TIM): tpi1b (109633324), 109641592.
5. D-Glyceraldehyde 3-phosphate + Glycerone phosphate <=> D-Fructose 1,6-bisphosphate. D-Fructose 1,6-bisphosphate <=> Glycerone phosphate + D-Glyceraldehyde 3-phosphate (R01068, EC 4.1.2.13). Catalysed by fructose-bisphosphate aldolase, class I: aldob (109628360), aldocb (109628536), aldoca (109630115), 109640386, 109644069.
6. D-Fructose 1,6-bisphosphate <=> D-Fructose 6-phosphate. D-Fructose 1,6-bisphosphate + H2O <=> D-Fructose 6-phosphate + Orthophosphate (R00762, EC 3.1.3.11). Catalysed by fructose-1,6-bisphosphatase I: fbp1b (109626237), fbp2 (109641222), 109641226.
7. D-Fructose 6-phosphate + D-Glyceraldehyde 3-phosphate <=> D-Erythrose 4-phosphate + D-Xylulose 5-phosphate. Reaction R01067 (tkt), as in step 8 of module M00004.
8. D-Erythrose 4-phosphate + Glycerone phosphate <=> Sedoheptulose 1,7-bisphosphate. Sedoheptulose 1,7-bisphosphate <=> Glycerone phosphate + D-Erythrose 4-phosphate (R01829, EC 4.1.2.13). Catalysed by fructose-bisphosphate aldolase, class I: aldob, aldocb, aldoca, 109640386, 109644069.
9. From the product of step 7: D-Erythrose 4-phosphate + D-Fructose 6-phosphate <=> Sedoheptulose 7-phosphate + D-Glyceraldehyde 3-phosphate. Reaction R08575 (taldo1), as in step 7 of module M00004.
10. From the product of step 8: Sedoheptulose 1,7-bisphosphate <=> Sedoheptulose 7-phosphate. Reaction R01845. No gene is listed for this step.
11. Sedoheptulose 7-phosphate + D-Glyceraldehyde 3-phosphate <=> D-Ribose 5-phosphate + D-Xylulose 5-phosphate. Reaction R01641 (tkt), as in step 6 of module M00004.
12. D-Ribose 5-phosphate <=> D-Ribulose 5-phosphate. Reaction R01056 (rpia), as in step 5 of module M00004.
13. From the product of step 11: D-Xylulose 5-phosphate <=> D-Ribulose 5-phosphate. Reaction R01529 (rpe), as in step 4 of module M00004.
14. D-Ribulose 5-phosphate <=> D-Ribulose 1,5-bisphosphate. Reaction R01523. No gene is listed for this step.

[Further reactions]
Acetyl-CoA <=> Malonyl-CoA. ATP + Acetyl-CoA + HCO3- <=> ADP + Orthophosphate + Malonyl-CoA (R00742, EC 6.4.1.2). Catalysed by acetyl-CoA carboxylase / biotin carboxylase 2: acacb (109638102); acetyl-CoA carboxylase / biotin carboxylase 1: acaca (109628581).
3-Hydroxypropionyl-CoA <=> Propenoyl-CoA. 3-Hydroxypropionyl-CoA <=> Propenoyl-CoA + H2O (R03045, EC 4.2.1.17). Catalysed by enoyl-CoA hydratase: echs1 (109629600); enoyl-CoA hydratase / 3-hydroxyacyl-CoA dehydrogenase / 3,2-trans-enoyl-CoA isomerase: ehhadh (109631473); enoyl-CoA hydratase / long-chain 3-hydroxyacyl-CoA dehydrogenase: hadhab (109636387).
Propanoyl-CoA <=> (S)-Methylmalonyl-CoA. ATP + Propanoyl-CoA + HCO3- <=> ADP + Orthophosphate + (S)-Methylmalonyl-CoA (R01859, EC 6.4.1.3). Catalysed by propionyl-CoA carboxylase alpha subunit: pcca (109639870); propionyl-CoA carboxylase beta subunit: pccb (109636481).
(S)-Methylmalonyl-CoA <=> (R)-Methylmalonyl-CoA. (R)-Methylmalonyl-CoA <=> (S)-Methylmalonyl-CoA (R02765, EC 5.1.99.1). Catalysed by methylmalonyl-CoA/ethylmalonyl-CoA epimerase: mcee (109625145).
(R)-Methylmalonyl-CoA <=> Succinyl-CoA (R00833, EC 5.4.99.2). Catalysed by methylmalonyl-CoA mutase: mmut (109642298).
Succinate <=> Fumarate. Quinone + Succinate <=> Hydroquinone + Fumarate (R02164, EC 1.3.5.1). Catalysed by succinate dehydrogenase (ubiquinone) flavoprotein subunit: sdha (109632148); succinate dehydrogenase (ubiquinone) iron-sulfur subunit: sdhb (109630501), sdhb (109641332); succinate dehydrogenase (ubiquinone) cytochrome b560 subunit: sdhc (109641064); succinate dehydrogenase (ubiquinone) membrane anchor subunit: sdhdb (109639356).
Fumarate <=> (S)-Malate. (S)-Malate <=> Fumarate + H2O (R01082, EC 4.2.1.2). Catalysed by fumarate hydratase, class II: fh (109625671).
Crotonoyl-CoA <=> (S)-3-Hydroxybutanoyl-CoA. (S)-3-Hydroxybutanoyl-CoA <=> Crotonoyl-CoA + H2O (R03026, EC 4.2.1.17). Catalysed by enoyl-CoA hydratase: echs1; enoyl-CoA hydratase / 3-hydroxyacyl-CoA dehydrogenase / 3,2-trans-enoyl-CoA isomerase: ehhadh; enoyl-CoA hydratase / long-chain 3-hydroxyacyl-CoA dehydrogenase: hadhab.
(S)-3-Hydroxybutanoyl-CoA <=> Acetoacetyl-CoA. (S)-3-Hydroxybutanoyl-CoA + NAD+ <=> Acetoacetyl-CoA + NADH + H+ (R01975, EC 1.1.1.35). Catalysed by 3-hydroxyacyl-CoA dehydrogenase: hadh (109638243); enoyl-CoA hydratase / 3-hydroxyacyl-CoA dehydrogenase / 3,2-trans-enoyl-CoA isomerase: ehhadh.
Acetoacetyl-CoA <=> Acetyl-CoA. 2 Acetyl-CoA <=> CoA + Acetoacetyl-CoA (R00238, EC 2.3.1.9). Catalysed by acetyl-CoA C-acetyltransferase: acat1 (109628272), acat2 (109635939).
Pyruvate <=> Oxaloacetate. ATP + Pyruvate + HCO3- <=> ADP + Orthophosphate + Oxaloacetate (R00344, EC 6.4.1.1). Catalysed by pyruvate carboxylase: pc (109634836).
Oxaloacetate <=> (S)-Malate. (S)-Malate + NAD+ <=> Oxaloacetate + NADH + H+ (R00342, EC 1.1.1.37). Catalysed by malate dehydrogenase: mdh1ab (109635014), 109644381; malate dehydrogenase: mdh2 (109632147).
2-Oxoglutarate <=> Isocitrate. Isocitrate + NADP+ <=> 2-Oxoglutarate + CO2 + NADPH + H+ (R00267, EC 1.1.1.42). Catalysed by isocitrate dehydrogenase: 109625033.
Isocitrate <=> cis-Aconitate. Isocitrate <=> cis-Aconitate + H2O (R01900, EC 4.2.1.3). Catalysed by aconitate hydratase: aco2 (109626954), aco1 (109637612), 109645034.
cis-Aconitate <=> Citrate. Citrate <=> cis-Aconitate + H2O (R01325, EC 4.2.1.3). Catalysed by aconitate hydratase: aco2, aco1, 109645034.
Citrate <=> Acetyl-CoA. ATP + Citrate + CoA <=> ADP + Orthophosphate + Acetyl-CoA + Oxaloacetate (R00352, EC 2.3.3.8). Catalysed by ATP citrate (pro-S)-lyase: aclyb (109626857), aclya (109634026).
(2S)-Ethylmalonyl-CoA <=> (2R)-Ethylmalonyl-CoA (R09979, EC 5.1.99.1). Catalysed by methylmalonyl-CoA/ethylmalonyl-CoA epimerase: mcee.
Oxaloacetate + Acetyl-CoA <=> Citrate. Citrate + CoA <=> Acetyl-CoA + H2O + Oxaloacetate (R00351, EC 2.3.3.1). Catalysed by citrate synthase: cs (109640621).
Isocitrate <=> Oxalosuccinate. Isocitrate + NADP+ <=> Oxalosuccinate + NADPH + H+ (R01899, EC 1.1.1.42). Catalysed by isocitrate dehydrogenase: 109625033.
Oxalosuccinate <=> 2-Oxoglutarate. Oxalosuccinate <=> 2-Oxoglutarate + CO2 (R00268, EC 1.1.1.42). Catalysed by isocitrate dehydrogenase: 109625033.
2-Oxoglutarate <=> L-Glutamate. L-Glutamate + NADP+ + H2O <=> 2-Oxoglutarate + Ammonia + NADPH + H+ (R00248, EC 1.4.1.3). Catalysed by glutamate dehydrogenase (NAD(P)+): glud1b (109626909), glud1a (109645024).
Glutaryl-CoA <=> Crotonoyl-CoA. Glutaryl-CoA + Electron-transferring flavoprotein <=> Crotonoyl-CoA + Reduced electron-transferring flavoprotein + CO2 (R02488, EC 1.3.8.6). Catalysed by glutaryl-CoA dehydrogenase: gcdha (109627202), gcdhb (109643747).
L-2-Aminoadipate <=> 2-Oxoadipate. L-2-Aminoadipate + 2-Oxoglutarate <=> 2-Oxoadipate + L-Glutamate (R01939, EC 2.6.1.39). Catalysed by kynurenine/2-aminoadipate aminotransferase: aadat (109634852).
Glycine <=> L-Serine. 5,10-Methylenetetrahydrofolate + Glycine + H2O <=> Tetrahydrofolate + L-Serine (R00945, EC 2.1.2.1). Catalysed by glycine hydroxymethyltransferase: 109630655, shmt2 (109635555), shmt1 (109641546).
L-Serine <=> Hydroxypyruvate. L-Serine + Glyoxylate <=> Hydroxypyruvate + Glycine (R00588, EC 2.6.1.45). Catalysed by alanine-glyoxylate transaminase / serine-glyoxylate transaminase / serine-pyruvate transaminase: agxta (109625769), agxtb (109640124).
Hydroxypyruvate <=> D-Glycerate. D-Glycerate + NAD+ <=> Hydroxypyruvate + NADH + H+ (R01388, EC 1.1.1.81). Catalysed by glyoxylate/hydroxypyruvate reductase: 109625181, grhprb (109637826).
D-Glycerate <=> 2-Phospho-D-glycerate. D-Glycerate + ATP <=> 2-Phospho-D-glycerate + ADP (R08572, EC 2.7.1.165). Catalysed by glycerate 2-kinase: glyctk (109638612).
2-Phospho-D-glycerate <=> Phosphoenolpyruvate. 2-Phospho-D-glycerate <=> Phosphoenolpyruvate + H2O (R00658, EC 4.2.1.11). Catalysed by enolase 1/2/3: eno1a (109630876), eno1b (109638646), 109641590, 109643475, eno3 (109646628).
5-Carboxy-2-pentenoyl-CoA <=> (3S)-3-Hydroxyadipyl-CoA. 5-Carboxy-2-pentenoyl-CoA + H2O <=> (3S)-3-Hydroxyadipyl-CoA (R06942, EC 4.2.1.17). Catalysed by enoyl-CoA hydratase: echs1; enoyl-CoA hydratase / 3-hydroxyacyl-CoA dehydrogenase / 3,2-trans-enoyl-CoA isomerase: ehhadh; enoyl-CoA hydratase / long-chain 3-hydroxyacyl-CoA dehydrogenase: hadhab.
(3S)-3-Hydroxyadipyl-CoA <=> 3-Oxoadipyl-CoA. (3S)-3-Hydroxyadipyl-CoA + NAD+ <=> 3-Oxoadipyl-CoA + NADH + H+ (R06941, EC 1.1.1.35). Catalysed by 3-hydroxyacyl-CoA dehydrogenase: hadh; enoyl-CoA hydratase / 3-hydroxyacyl-CoA dehydrogenase / 3,2-trans-enoyl-CoA isomerase: ehhadh.
Oxaloacetate <=> L-Aspartate. L-Aspartate + 2-Oxoglutarate <=> Oxaloacetate + L-Glutamate (R00355, EC 2.6.1.1). Catalysed by aspartate aminotransferase, cytoplasmic: got1l1 (109633639), 109640190, got1 (109643230); aspartate aminotransferase, mitochondrial: got2b (109636879).
Pyruvate <=> L-Alanine. L-Alanine + 2-Oxoglutarate <=> Pyruvate + L-Glutamate (R00258, EC 2.6.1.2). Catalysed by alanine transaminase: 109629698, 109639199, 109646015, gpt (109646739).
Acetate <=> Acetyl-CoA. ATP + Acetate + CoA <=> AMP + Diphosphate + Acetyl-CoA (R00235, EC 6.2.1.1). Catalysed by acetyl-CoA synthetase: 109635727, 109636181, acss2l (109637972).
(2R)-3-Sulfolactate <=> 3-Sulfopyruvate. (2R)-3-Sulfolactate + NAD+ <=> 3-Sulfopyruvate + NADH + H+ (R07136, EC 1.1.1.37). Catalysed by malate dehydrogenase: mdh1ab, 109644381; malate dehydrogenase: mdh2.
3-Oxopropanoate <=> Acetyl-CoA. 3-Oxopropanoate + CoA + NAD+ <=> Acetyl-CoA + CO2 + NADH + H+ (R00705, EC 1.2.1.18, 1.2.1.27). Catalysed by malonate-semialdehyde dehydrogenase (acetylating) / methylmalonate-semialdehyde dehydrogenase: 109632574, 109645157.
3-Oxopropanoate <=> Acetyl-CoA. 3-Oxopropanoate + CoA + NADP+ <=> Acetyl-CoA + CO2 + NADPH + H+ (R00706, EC 1.2.1.18). Catalysed by malonate-semialdehyde dehydrogenase (acetylating) / methylmalonate-semialdehyde dehydrogenase: 109632574, 109645157.
Glycerone <=> Glycerone phosphate. ATP + Glycerone <=> ADP + Glycerone phosphate (R01011, EC 2.7.1.29). Catalysed by triose/dihydroxyacetone kinase / FAD-AMP lyase (cyclizing): tkfc (109646508).
D-Fructose 6-phosphate <=> D-Fructose 1,6-bisphosphate. ATP + D-Fructose 6-phosphate <=> ADP + D-Fructose 1,6-bisphosphate (R00756, EC 2.7.1.11). Catalysed by 6-phosphofructokinase 1: pfkmb (109629163), pfkpa (109629761), pfkma (109630473), pfkla (109631355), 109642881.
(S)-Malate <=> Pyruvate + CO2. (S)-Malate + NADP+ <=> Pyruvate + CO2 + NADPH + H+ (R00216, EC 1.1.1.40). Catalysed by malate dehydrogenase (oxaloacetate-decarboxylating)(NADP+): me3 (109631392), me1 (109631963).
Sulfate <=> Adenylyl sulfate. ATP + Sulfate <=> Diphosphate + Adenylyl sulfate (R00529, EC 2.7.7.4). Catalysed by 3'-phosphoadenosine 5'-phosphosulfate synthase: 109635483, papss1 (109638307).
Adenylyl sulfate <=> 3'-Phosphoadenylyl sulfate. ATP + Adenylyl sulfate <=> ADP + 3'-Phosphoadenylyl sulfate (R00509, EC 2.7.1.25). Catalysed by 3'-phosphoadenosine 5'-phosphosulfate synthase: 109635483, papss1.
Acetaldehyde <=> Acetate. Acetaldehyde + NAD+ + H2O <=> Acetate + NADH + H+ (R00710, EC 1.2.1.3). Catalysed by aldehyde dehydrogenase (NAD+): aldh2 (109632237), aldh3a2b (109635840), 109640111, 109640120, aldh16a1 (109644867); aldehyde dehydrogenase family 9 member A1: aldh9a1a.1 (109625726), aldh9a1b (109643918); aldehyde dehydrogenase family 7 member A1: aldh7a1 (109625620).
Acetaldehyde <=> Acetate. Acetaldehyde + NADP+ + H2O <=> Acetate + NADPH + H+ (R00711, EC 1.2.1.5). Catalysed by aldehyde dehydrogenase (NAD(P)+): aldh3b4 (109638218), 109641949, aldh3b1 (109642851).
Glycolate <=> Glyoxylate. Glycolate + NADP+ <=> Glyoxylate + NADPH + H+ (R00465, EC 1.1.1.79). Catalysed by glyoxylate/hydroxypyruvate reductase: 109625181, grhprb.
Glycolate <=> Glyoxylate. Glycolate + Oxygen <=> Glyoxylate + Hydrogen peroxide (R00475, EC 1.1.3.15). Catalysed by (S)-2-hydroxy-acid oxidase: hao2 (109637935), hao1 (109639468).
Succinate <=> Succinyl-CoA. ITP + Succinate + CoA <=> IDP + Orthophosphate + Succinyl-CoA (R00727, EC 6.2.1.4). Catalysed by succinyl-CoA synthetase alpha subunit: suclg1 (109637715); succinyl-CoA synthetase beta subunit: suclg2 (109629360).
Fumarate + Acetoacetate <=> 4-Fumarylacetoacetate. Acetoacetate + Fumarate <=> 4-Fumarylacetoacetate + H2O (R01364, EC 3.7.1.2). Catalysed by fumarylacetoacetase: fah (109624730).
Pyruvate <=> Phosphoenolpyruvate. ATP + Pyruvate <=> ADP + Phosphoenolpyruvate (R00200, EC 2.7.1.40). Catalysed by pyruvate kinase: pkmb (109624706), pkma (109625012), pklr (109633049).
Pyruvate <=> Acetyl-CoA. Pyruvate + CoA + NAD+ <=> Acetyl-CoA + CO2 + NADH + H+ (R00209, EC 1.2.1.104). Catalysed by pyruvate dehydrogenase E1 component subunit alpha: pdha1a (109628595), pdha1b (109642377); pyruvate dehydrogenase E1 component subunit beta: pdhb (109635406); dihydrolipoyl dehydrogenase: dldh (109624529); pyruvate dehydrogenase E2 component (dihydrolipoyllysine-residue acetyltransferase): dlat (109628829).
Succinate semialdehyde <=> Succinate. Succinate semialdehyde + NAD+ + H2O <=> Succinate + NADH + H+ (R00713, EC 1.2.1.24). Catalysed by succinate-semialdehyde dehydrogenase: aldh5a1 (109644800).
Oxaloacetate <=> Phosphoenolpyruvate. GTP + Oxaloacetate <=> GDP + Phosphoenolpyruvate + CO2 (R00431, EC 4.1.1.32). Catalysed by phosphoenolpyruvate carboxykinase (GTP): pck2 (109629738), pck1 (109647304).
Oxaloacetate <=> Phosphoenolpyruvate. ITP + Oxaloacetate <=> IDP + Phosphoenolpyruvate + CO2 (R00726, EC 4.1.1.32). Catalysed by phosphoenolpyruvate carboxykinase (GTP): pck2, pck1.
L-Glutamate <=> 2-Oxoglutarate. L-Glutamate + NAD+ + H2O <=> 2-Oxoglutarate + Ammonia + NADH + H+ (R00243, EC 1.4.1.3). Catalysed by glutamate dehydrogenase (NAD(P)+): glud1b, glud1a.
2-Oxoglutarate <=> Succinyl-CoA. 2-Oxoglutarate + CoA + NAD+ <=> Succinyl-CoA + CO2 + NADH + H+ (R08549, EC 1.2.1.105). Catalysed by 2-oxoglutarate dehydrogenase E1 component: ogdhb (109626479), ogdhl (109629889), ogdha (109643671); dihydrolipoyl dehydrogenase: dldh; 2-oxoglutarate dehydrogenase E2 component (dihydrolipoamide succinyltransferase): dlst (109628217), 109636126.
L-Glutamate <=> 4-Aminobutanoate. L-Glutamate <=> 4-Aminobutanoate + CO2 (R00261, EC 4.1.1.15). Catalysed by glutamate decarboxylase: gad1 (109631044), 109637556, gad2 (109639645).
4-Aminobutanoate <=> Succinate semialdehyde. 4-Aminobutanoate + 2-Oxoglutarate <=> Succinate semialdehyde + L-Glutamate (R01648, EC 2.6.1.19). Catalysed by 4-aminobutyrate aminotransferase / (S)-3-amino-2-methylpropionate transaminase: abat (109639478).
L-Glutamate <=> L-Glutamyl-tRNA(Glu). tRNA(Glu) + L-Glutamate + ATP <=> L-Glutamyl-tRNA(Glu) + Diphosphate + AMP (R05578, EC 6.1.1.17). Catalysed by glutamyl-tRNA synthetase: ears2 (109643548); bifunctional glutamyl/prolyl-tRNA synthetase: eprs1 (109625015).
5-Aminolevulinate <=> Porphobilinogen. 2 5-Aminolevulinate <=> Porphobilinogen + 2 H2O (R00036, EC 4.2.1.24). Catalysed by porphobilinogen synthase: alad (109640904).
Porphobilinogen <=> Hydroxymethylbilane. 4 Porphobilinogen + H2O <=> Hydroxymethylbilane + 4 Ammonia (R00084, EC 2.5.1.61). Catalysed by hydroxymethylbilane synthase: hmbs (109634583).
Hydroxymethylbilane <=> Uroporphyrinogen III. Hydroxymethylbilane <=> Uroporphyrinogen III + H2O (R03165, EC 4.2.1.75). Catalysed by uroporphyrinogen-III synthase: uros (109626971).
Isocitrate <=> 2-Oxoglutarate. Isocitrate + NAD+ <=> 2-Oxoglutarate + CO2 + NADH + H+ (R00709, EC 1.1.1.41). Catalysed by isocitrate dehydrogenase (NAD+): idh3a (109624163), idh3b (109629273), idh3g (109630835), 109647532, 109647596.
3-Phospho-D-glycerate <=> 3-Phosphonooxypyruvate. 3-Phospho-D-glycerate + NAD+ <=> 3-Phosphonooxypyruvate + NADH + H+ (R01513, EC 1.1.1.95). Catalysed by D-3-phosphoglycerate dehydrogenase / 2-oxoglutarate reductase: phgdh (109631446).
D-Ribose 5-phosphate <=> 5-Phospho-alpha-D-ribose 1-diphosphate. ATP + D-Ribose 5-phosphate <=> AMP + 5-Phospho-alpha-D-ribose 1-diphosphate (R01049, EC 2.7.6.1). Catalysed by ribose-phosphate pyrophosphokinase: prps1b (109627776), 109645524.
L-Pipecolate <=> (S)-2,3,4,5-Tetrahydropyridine-2-carboxylate. L-Pipecolate + Oxygen <=> (S)-2,3,4,5-Tetrahydropyridine-2-carboxylate + Hydrogen peroxide (R02204, EC 1.5.3.7). Catalysed by sarcosine oxidase / L-pipecolate oxidase: pipox (109639358).
L-2-Aminoadipate 6-semialdehyde <=> L-2-Aminoadipate. L-2-Aminoadipate 6-semialdehyde + NAD+ + H2O <=> L-2-Aminoadipate + NADH + H+ (R03102, EC 1.2.1.31). Catalysed by aldehyde dehydrogenase family 7 member A1: aldh7a1.
L-2-Aminoadipate 6-semialdehyde <=> L-2-Aminoadipate. L-2-Aminoadipate 6-semialdehyde + NADP+ + H2O <=> L-2-Aminoadipate + NADPH + H+ (R03103, EC 1.2.1.31). Catalysed by aldehyde dehydrogenase family 7 member A1: aldh7a1.
L-Serine <=> 5,10-Methylenetetrahydromethanopterin. L-Serine + 5,6,7,8-Tetrahydromethanopterin <=> 5,10-Methylenetetrahydromethanopterin + Glycine + H2O (R09099, EC 2.1.2.1). Catalysed by glycine hydroxymethyltransferase: 109630655, shmt2, shmt1.
2-Phospho-D-glycerate <=> 3-Phospho-D-glycerate (R01518, EC 5.4.2.11). Catalysed by 2,3-bisphosphoglycerate-dependent phosphoglycerate mutase: pgam2 (109625955), 109630772, pgam1b (109642488); bisphosphoglycerate/phosphoglycerate mutase: bpgm (109623942).
alpha-D-Glucose 6-phosphate <=> beta-D-Fructose 6-phosphate (R02740, EC 5.3.1.9). Catalysed by glucose-6-phosphate isomerase: gpib, gpia.
Homogentisate <=> 4-Maleylacetoacetate. Homogentisate + Oxygen <=> 4-Maleylacetoacetate (R02519, EC 1.13.11.5). Catalysed by homogentisate 1,2-dioxygenase: hgd (109629504).
4-Maleylacetoacetate <=> 4-Fumarylacetoacetate (R03181, EC 5.2.1.2). Catalysed by maleylacetoacetate isomerase: gstz1 (109645159).
3-Fumarylpyruvate <=> Fumarate + Pyruvate. 3-Fumarylpyruvate + H2O <=> Fumarate + Pyruvate (R01085, EC 3.7.1.5). Catalysed by acylpyruvate hydrolase: fahd1 (109638729).
Gentisate aldehyde <=> 2,5-Dihydroxybenzoate. 2,5-Dihydroxybenzoate + Hydrogen peroxide <=> Gentisate aldehyde + Oxygen + H2O (R02657, EC 1.2.3.1). Catalysed by aldehyde oxidase: aox5 (109639006), aox6 (109639051).
S-(Hydroxymethyl)glutathione <=> S-Formylglutathione. S-(Hydroxymethyl)glutathione + NAD+ <=> S-Formylglutathione + NADH + H+ (R06983, EC 1.1.1.284). Catalysed by S-(hydroxymethyl)glutathione dehydrogenase / alcohol dehydrogenase: 109626024, 109626035, 109627864, 109628007.
S-Formylglutathione <=> Formate. S-Formylglutathione + H2O <=> Formate + Glutathione (R00527, EC 3.1.2.12). Catalysed by S-formylglutathione hydrolase: esd (109646781).
D-Gluconic acid <=> 6-Phospho-D-gluconate. ATP + D-Gluconic acid <=> ADP + 6-Phospho-D-gluconate (R01737, EC 2.7.1.12). Catalysed by gluconokinase: idnk (109639825).
Urate <=> 5-Hydroxyisourate. Urate + Oxygen + H2O <=> 5-Hydroxyisourate + Hydrogen peroxide (R02106, EC 1.7.3.3). Catalysed by urate oxidase: uox (109625259).
5-Hydroxyisourate <=> 5-Hydroxy-2-oxo-4-ureido-2,5-dihydro-1H-imidazole-5-carboxylate. 5-Hydroxyisourate + H2O <=> 5-Hydroxy-2-oxo-4-ureido-2,5-dihydro-1H-imidazole-5-carboxylate (R06601, EC 3.5.2.17). Catalysed by 5-hydroxyisourate hydrolase: 109623563, uraha (109636791).
(S)-Allantoin <=> Allantoate. (S)-Allantoin + H2O <=> Allantoate (R02425, EC 3.5.2.5). Catalysed by allantoinase: 109625770.
Allantoate <=> (S)-Ureidoglycolate + Urea. Allantoate + H2O <=> (S)-Ureidoglycolate + Urea (R02422, EC 3.5.3.4). Catalysed by allantoicase: allc (109643198).
Ammonia <=> L-Glutamine. ATP + L-Glutamate + Ammonia <=> ADP + Orthophosphate + L-Glutamine (R00253, EC 6.3.1.2). Catalysed by glutamine synthetase: glulb (109625787), glula (109640162), 109640319.
1,3,7-Trimethyluric acid <=> 3,6,8-Trimethylallantoin. 1,3,7-Trimethyluric acid + Oxygen + 2 H2O <=> 3,6,8-Trimethylallantoin + CO2 + Hydrogen peroxide (R07981, EC 1.7.3.3). Catalysed by urate oxidase: uox.
3'-Phosphoadenylyl sulfate <=> Adenylyl sulfate. 3'-Phosphoadenylyl sulfate + H2O <=> Adenylyl sulfate + Orthophosphate (R00508, EC 3.1.3.7). Catalysed by 3'(2'), 5'-bisphosphate nucleotidase: bpnt1 (109636110); Golgi-resident PAP phosphatase: bpnt2 (109645685).
Sulfite <=> Sulfate. Sulfite + Oxygen + H2O <=> Sulfate + Hydrogen peroxide (R00533, EC 1.8.3.1). Catalysed by sulfite oxidase: suox (109648101).
Hydrogen sulfide <=> S-Sulfanylglutathione. Hydrogen sulfide + Glutathione + Quinone <=> S-Sulfanylglutathione + Hydroquinone (R11929, EC 1.8.5.8). Catalysed by eukaryotic sulfide quinone oxidoreductase: sqor (109624534).
S-Sulfanylglutathione <=> Sulfite. S-Sulfanylglutathione + Oxygen + H2O <=> Glutathione + Sulfite (R08678, EC 1.13.11.18). Catalysed by sulfur dioxygenase: ethe1 (109633148).
Methanethiol <=> Hydrogen sulfide. Methanethiol + Oxygen + H2O <=> Hydrogen sulfide + Formaldehyde + Hydrogen peroxide (R01851, EC 1.8.3.4). Catalysed by methanethiol oxidase: selenbp1 (109647699).
Thiosulfate <=> Sulfite. Thiosulfate + Cyanide ion <=> Sulfite + Thiocyanate (R01931, EC 2.8.1.1). Catalysed by thiosulfate/3-mercaptopyruvate sulfurtransferase: 109623935.
Carbamoyl phosphate <=> Ammonia + CO2. 2 ATP + Ammonia + CO2 + H2O <=> 2 ADP + Orthophosphate + Carbamoyl phosphate (R00149, EC 6.3.4.16). Catalysed by carbamoyl-phosphate synthase (ammonia): cps1 (109631134).
D-Glucose 1-phosphate <=> UDP-glucose. UTP + D-Glucose 1-phosphate <=> Diphosphate + UDP-glucose (R00289, EC 2.7.7.9). Catalysed by UTP--glucose-1-phosphate uridylyltransferase: ugp2b (109630975), 109644380.
UDP-glucose <=> UDP-glucuronate. UDP-glucose + H2O + 2 NAD+ <=> UDP-glucuronate + 2 NADH + 2 H+ (R00286, EC 1.1.1.22). Catalysed by UDPglucose 6-dehydrogenase: map9 (109637801).
O-Phospho-L-serine <=> L-Serine. O-Phospho-L-serine + H2O <=> L-Serine + Orthophosphate (R00582, EC 3.1.3.3). Catalysed by phosphoserine phosphatase: psph (109630312).
Ethanol <=> Acetaldehyde. Ethanol + NADP+ <=> Acetaldehyde + NADPH + H+ (R00746, EC 1.1.1.2). Catalysed by alcohol dehydrogenase (NADP+): akr1a1b (109625235), akr1a1a (109638162).
Ethanol <=> Acetaldehyde. Ethanol + NAD+ <=> Acetaldehyde + NADH + H+ (R00754, EC 1.1.1.1). Catalysed by S-(hydroxymethyl)glutathione dehydrogenase / alcohol dehydrogenase: 109626024, 109626035, 109627864, 109628007.
D-Fructose <=> D-Fructose 1-phosphate. ATP + D-Fructose <=> ADP + D-Fructose 1-phosphate (R00866, EC 2.7.1.3). Catalysed by ketohexokinase: khk (109643312).
D-Fructose 1-phosphate <=> Glycerone phosphate. D-Fructose 1-phosphate <=> Glycerone phosphate + D-Glyceraldehyde (R02568, EC 4.1.2.13). Catalysed by fructose-bisphosphate aldolase, class I: aldob, aldocb, aldoca, 109640386, 109644069.
alpha-D-Glucose <=> beta-D-Glucose (R01602, EC 5.1.3.3). Catalysed by aldose 1-epimerase: galm (109639864).
D-Glucono-1,5-lactone <=> D-Gluconic acid. D-Glucono-1,5-lactone + H2O <=> D-Gluconic acid (R01519, EC 3.1.1.17). Catalysed by gluconolactonase: rgn (109642802).
beta-D-Glucose <=> beta-D-Glucose 6-phosphate. ATP + beta-D-Glucose <=> ADP + beta-D-Glucose 6-phosphate (R01600, EC 2.7.1.1, 2.7.1.2). Catalysed by hexokinase: 109631051, hk2 (109633656), hk1 (109636855), 109636918, 109641845, 109644131; glucokinase: gck (109637065).
beta-D-Glucose <=> beta-D-Glucose 6-phosphate. beta-D-Glucose + ADP <=> beta-D-Glucose 6-phosphate + AMP (R09086, EC 2.7.1.147). Catalysed by ADP-dependent glucokinase: adpgk (109624554), adpgk2 (109625024).
alpha-D-Glucose <=> alpha-D-Glucose 6-phosphate. ATP + alpha-D-Glucose <=> ADP + alpha-D-Glucose 6-phosphate (R01786, EC 2.7.1.1, 2.7.1.2). Catalysed by hexokinase: 109631051, hk2, hk1, 109636918, 109641845, 109644131; glucokinase: gck.
alpha-D-Glucose <=> alpha-D-Glucose 6-phosphate. alpha-D-Glucose + ADP <=> alpha-D-Glucose 6-phosphate + AMP (R09085, EC 2.7.1.147). Catalysed by ADP-dependent glucokinase: adpgk, adpgk2.
D-Glucose 1-phosphate <=> alpha-D-Glucose 6-phosphate (R00959, EC 5.4.2.2). Catalysed by phosphoglucomutase: pgm1 (109636678), 109637714; phosphoglucomutase / phosphopentomutase: pgm2 (109638416).
Butanoyl-CoA <=> Crotonoyl-CoA. Butanoyl-CoA + FAD <=> FADH2 + Crotonoyl-CoA (R01175, EC 1.3.8.1). Catalysed by butyryl-CoA dehydrogenase: acads (109626371).
Benzoyl phosphate <=> Benzoate. Benzoyl phosphate + H2O <=> Benzoate + Orthophosphate (R01421, EC 3.6.1.7). Catalysed by acylphosphatase: acyp1 (109628117).
D-Glucuronate <=> D-Glucuronate 1-phosphate. ATP + D-Glucuronate <=> ADP + D-Glucuronate 1-phosphate (R01476, EC 2.7.1.43). Catalysed by glucuronokinase: gkup (109634446).
Pyridoxal <=> 4-Pyridoxate. Pyridoxal + Oxygen + H2O <=> 4-Pyridoxate + Hydrogen peroxide (R01709, EC 1.2.3.1). Catalysed by aldehyde oxidase: aox5, aox6.
Pyridoxamine <=> Pyridoxal. Pyridoxamine + H2O + Oxygen <=> Pyridoxal + Ammonia + Hydrogen peroxide (R01710, EC 1.4.3.5). Catalysed by pyridoxamine 5'-phosphate oxidase: pnpo (109645259).
Pyridoxine <=> Pyridoxal. Pyridoxine + Oxygen <=> Pyridoxal + Hydrogen peroxide (R01711, EC 1.4.3.5). Catalysed by pyridoxamine 5'-phosphate oxidase: pnpo.
(S)-Lactate <=> Pyruvate. (S)-Lactate + NAD+ <=> Pyruvate + NADH + H+ (R00703, EC 1.1.1.27). Catalysed by L-lactate dehydrogenase: ldhba (109637462), ldha (109638975), ldhbb (109647761).
epsilon-Caprolactone <=> 6-Hydroxyhexanoic acid. epsilon-Caprolactone + H2O <=> 6-Hydroxyhexanoic acid (R03751, EC 3.1.1.17). Catalysed by gluconolactonase: rgn.
6-Hydroxyhexanoic acid <=> Adipate semialdehyde. 6-Hydroxyhexanoic acid + NADP+ <=> Adipate semialdehyde + NADPH + H+ (R05231, EC 1.1.1.2). Catalysed by alcohol dehydrogenase (NADP+): akr1a1b, akr1a1a.
3-Hydroxy-3-(4-methylpent-3-en-1-yl)glutaryl-CoA <=> 7-Methyl-3-oxo-6-octenoyl-CoA. 3-Hydroxy-3-(4-methylpent-3-en-1-yl)glutaryl-CoA <=> 7-Methyl-3-oxo-6-octenoyl-CoA + Acetate (R08090, EC 4.1.3.4). Catalysed by hydroxymethylglutaryl-CoA lyase: hmgcl (109627924), hmgcll1 (109631591).
3-Hydroxy-5-methylhex-4-enoyl-CoA <=> 5-Methyl-3-oxo-4-hexenoyl-CoA. 3-Hydroxy-5-methylhex-4-enoyl-CoA + NAD+ <=> 5-Methyl-3-oxo-4-hexenoyl-CoA + NADH + H+ (R08094, EC 1.1.1.35). Catalysed by 3-hydroxyacyl-CoA dehydrogenase: hadh.
O-Phospho-L-serine <=> 3-Phosphonooxypyruvate. O-Phospho-L-serine + 2-Oxoglutarate <=> 3-Phosphonooxypyruvate + L-Glutamate (R04173, EC 2.6.1.52). Catalysed by phosphoserine aminotransferase: psat1 (109637168).
Protoanemonin <=> cis-Acetylacrylate. Protoanemonin + H2O <=> cis-Acetylacrylate (R05510, EC 3.1.1.45). Catalysed by carboxymethylenebutenolidase: cmbl (109629725).
cis-4-Carboxymethylenebut-2-en-4-olide <=> 2-Maleylacetate. cis-4-Carboxymethylenebut-2-en-4-olide + H2O <=> 2-Maleylacetate (R03893, EC 3.1.1.45). Catalysed by carboxymethylenebutenolidase: cmbl.
Chloroacetaldehyde <=> Chloroacetic acid. Chloroacetaldehyde + NAD+ + H2O <=> Chloroacetic acid + NADH + H+ (R05286, EC 1.2.1.3). Catalysed by aldehyde dehydrogenase (NAD+): aldh2, aldh3a2b, 109640111, 109640120, aldh16a1.
trans-3-Chloro-2-propene-1-ol <=> trans-3-Chloroallyl aldehyde. trans-3-Chloro-2-propene-1-ol + NAD+ <=> trans-3-Chloroallyl aldehyde + NADH + H+ (R05233, EC 1.1.1.1). Catalysed by S-(hydroxymethyl)glutathione dehydrogenase / alcohol dehydrogenase: 109626024, 109626035, 109627864, 109628007.
trans-3-Chloroallyl aldehyde <=> trans-3-Chloroacrylic acid. trans-3-Chloroallyl aldehyde + H2O <=> trans-3-Chloroacrylic acid + 2 H+ (R05237, EC 1.2.1.3). Catalysed by aldehyde dehydrogenase (NAD+): aldh2, aldh3a2b, 109640111, 109640120, aldh16a1.
cis-3-Chloro-2-propene-1-ol <=> cis-3-Chloroallyl aldehyde. cis-3-Chloro-2-propene-1-ol + NAD+ <=> cis-3-Chloroallyl aldehyde + NADH + H+ (R05234, EC 1.1.1.1). Catalysed by S-(hydroxymethyl)glutathione dehydrogenase / alcohol dehydrogenase: 109626024, 109626035, 109627864, 109628007.
cis-3-Chloroallyl aldehyde <=> cis-3-Chloroacrylic acid. cis-3-Chloroallyl aldehyde + H2O <=> cis-3-Chloroacrylic acid + 2 H+ (R05238, EC 1.2.1.3). Catalysed by aldehyde dehydrogenase (NAD+): aldh2, aldh3a2b, 109640111, 109640120, aldh16a1.
Phenylacetaldehyde <=> Phenylacetic acid. Phenylacetaldehyde + NAD+ + H2O <=> Phenylacetic acid + NADH + H+ (R02536, EC 1.2.1.5). Catalysed by aldehyde dehydrogenase (NAD(P)+): aldh3b4, 109641949, aldh3b1.
Phenylacetaldehyde <=> Phenylacetic acid. Phenylacetaldehyde + NADP+ + H2O <=> Phenylacetic acid + NADPH + H+ (R02537, EC 1.2.1.5). Catalysed by aldehyde dehydrogenase (NAD(P)+): aldh3b4, 109641949, aldh3b1.
cis-2-Chloro-4-carboxymethylenebut-2-en-1,4-olide <=> 2-Chloromaleylacetate. cis-2-Chloro-4-carboxymethylenebut-2-en-1,4-olide + H2O <=> 2-Chloromaleylacetate (R05511, EC 3.1.1.45). Catalysed by carboxymethylenebutenolidase: cmbl.
trans-4-Carboxymethylenebut-2-en-4-olide <=> 2-Maleylacetate. trans-4-Carboxymethylenebut-2-en-4-olide + H2O <=> 2-Maleylacetate (R06838, EC 3.1.1.45). Catalysed by carboxymethylenebutenolidase: cmbl.
2,5-Dichloro-carboxymethylenebut-2-en-4-olide <=> 2,5-Dichloro-4-oxohex-2-enedioate. 2,5-Dichloro-carboxymethylenebut-2-en-4-olide + H2O <=> 2,5-Dichloro-4-oxohex-2-enedioate (R06835, EC 3.1.1.45). Catalysed by carboxymethylenebutenolidase: cmbl.
1-Hydroxymethylnaphthalene <=> 1-Naphthaldehyde. 1-Hydroxymethylnaphthalene + NAD+ <=> 1-Naphthaldehyde + NADH + H+ (R06917, EC 1.1.1.1). Catalysed by S-(hydroxymethyl)glutathione dehydrogenase / alcohol dehydrogenase: 109626024, 109626035, 109627864, 109628007.
(2-Naphthyl)methanol <=> 2-Naphthaldehyde. (2-Naphthyl)methanol + NAD+ <=> 2-Naphthaldehyde + NADH + H+ (R06927, EC 1.1.1.1). Catalysed by S-(hydroxymethyl)glutathione dehydrogenase / alcohol dehydrogenase: 109626024, 109626035, 109627864, 109628007.
Citronellyl-CoA <=> Geranoyl-CoA. Citronellyl-CoA + Acceptor <=> Geranoyl-CoA + Reduced acceptor (R08089, EC 1.3.99.-). Catalysed by citronellyl-CoA dehydrogenase: 109631880.
5-Fluoromuconolactone <=> 2-Maleylacetate. 5-Fluoromuconolactone + H2O <=> 2-Maleylacetate + Hydrofluoric acid (R08120, EC 3.1.1.45). Catalysed by carboxymethylenebutenolidase: cmbl.
4-Fluoromuconolactone <=> 2-Maleylacetate. 4-Fluoromuconolactone + H2O <=> 2-Maleylacetate + Hydrofluoric acid (R08121, EC 3.1.1.45). Catalysed by carboxymethylenebutenolidase: cmbl.
L-Fuconate <=> 2-Dehydro-3-deoxy-L-fuconate. L-Fuconate <=> 2-Dehydro-3-deoxy-L-fuconate + H2O (R03688, EC 4.2.1.68). Catalysed by L-fuconate dehydratase: enosf1 (109629879).
2,3,5-Trichlorodienelactone <=> 2,3,5-Trichloromaleylacetate. 2,3,5-Trichlorodienelactone + H2O <=> 2,3,5-Trichloromaleylacetate (R09136, EC 3.1.1.45). Catalysed by carboxymethylenebutenolidase: cmbl.
3-Chloro-2-methyldienelactone <=> 3-Chloro-2-methylmaleylacetate. 3-Chloro-2-methyldienelactone + H2O <=> 3-Chloro-2-methylmaleylacetate (R09220, EC 3.1.1.45). Catalysed by carboxymethylenebutenolidase: cmbl.
2-Chloro-5-methyl-cis-dienelactone <=> 2-Chloro-5-methylmaleylacetate. 2-Chloro-5-methyl-cis-dienelactone + H2O <=> 2-Chloro-5-methylmaleylacetate (R09222, EC 3.1.1.45). Catalysed by carboxymethylenebutenolidase: cmbl.

[Other genes on the map]
amacr (109626104): alpha-methylacyl-CoA racemase [K01796; EC 5.1.99.4]
fuom (109631398): L-fucose mutarotase [K02431; EC 5.1.3.29]
pdhx (109624630): dihydrolipoamide dehydrogenase-binding protein of pyruvate dehydrogenase complex [K13997]

[Modules complete in this genome]
Pentose phosphate pathway (Pentose phosphate cycle) (M00004)
Pentose phosphate pathway, oxidative phase, glucose-6P => ribulose-5P (M00006)
Pentose phosphate pathway, non-oxidative phase, fructose-6P => ribose-5P (M00007)
